Vitamin B6 metabolism in Enterococcus phoeniculicola ATCC BAA-412
Subsystem of AGORA 1.03 Enterococcus phoeniculicola ATCC BAA-412, a genome-scale metabolic model of Enterococcus phoeniculicola ATCC BAA-412. It holds 7 reactions and 10 genes.

reaction | equation | compartment | EC | gene rule | PMID
E4PD: Erythrose 4-phosphate dehydrogenase | D-Erythrose 4-phosphate + H2O + NAD+ <=> 4-Phospho-D-erythronate + 2 H+ + NADH | cytosol | 1.2.1.72 | 1158610.3.peg.2533 or 1158610.3.peg.921 | -
PERD: Erythronate 4-phosphate (4per) dehydrogenase | 4-Phospho-D-erythronate + NAD+ <=> H+ + NADH + 2-Oxo-3-hydroxy-4-phosphobutanoate | cytosol | 1.1.1.290 | 1158610.3.peg.146 or 1158610.3.peg.155 or 1158610.3.peg.1551 or 1158610.3.peg.1622 or 1158610.3.peg.508 | -
OHPBAT: O-Phospho-4-hydroxy-L-threonine:2-oxoglutarate aminotransferase | L-glutamate(1-) + 2-Oxo-3-hydroxy-4-phosphobutanoate <=> 2-Oxoglutarate + O-Phospho-4-hydroxy-L-threonine | cytosol | 2.6.1.52 | 1158610.3.peg.156 | -
4HTHRS: 4-Hydroxy-L-threonine synthase | H2O + O-Phospho-4-hydroxy-L-threonine => 4-Hydroxy-L-threonine + phosphate | cytosol | 4.2.3, 4.2.3.1 | g.30366.CDS.1092 | -
PYDAMK: Pyridoxamine Kinase | ATP + Pyridoxamine => ADP + H+ + Pyridoxamine 5-phosphate | cytosol | 2.7.1.35 | g.30366.CDS.1910 | -
PYDXK: Pyridoxal Kinase | ATP + Pyridoxal => ADP + H+ + Pyridoxal 5-phosphate | cytosol | 2.7.1.35 | g.30366.CDS.1910 | -
PYDXNK: Pyridoxine Kinase | ATP + Pyridoxine => ADP + H+ + Pyridoxine 5-phosphate | cytosol | 2.7.1.35 | g.30366.CDS.1910 | -

Genes: g.30366.CDS.1092, 1158610.3.peg.2533, 1158610.3.peg.921, 1158610.3.peg.156, 1158610.3.peg.146, 1158610.3.peg.155, 1158610.3.peg.1551, 1158610.3.peg.1622, 1158610.3.peg.508, g.30366.CDS.1910